Glycolysis / gluconeogenesis in Saccharomyces cerevisiae S288C
Subsystem of Model Exported from COBRA Toolbox (hongzhonglu/yeast_GEM_multi_omics_analysis), a genome-scale metabolic model of Saccharomyces cerevisiae S288C. It holds 26 reactions and 42 genes.

- acetaldehyde + H+ + NADH → ethanol + NAD in the cytoplasm. mitochondrial alcohol dehydrogenase, encoded by ADH4 [YGL256W] or ADH3 [YMR083W].
- acetaldehyde + H2O + NAD → acetate + 2 H+ + NADH in the cytoplasm. aldehyde dehydrogenase (acetylaldehyde, NAD), encoded by ALD4 [YOR374W].
- D-fructose 1-phosphate ⇌ D-glyceraldehyde + dihydroxyacetone phosphate in the cytoplasm. D-fructose 1-phosphate D-glyceraldehyde-3-phosphate-lyase, encoded by FBA1 [YKL060C].
- D-fructose 1,6-bisphosphate ⇌ dihydroxyacetone phosphate + glyceraldehyde 3-phosphate in the cytoplasm. fructose-bisphosphate aldolase, encoded by FBA1 [YKL060C].
- sedoheptulose 1,7-bisphosphate ⇌ D-erythrose 4-phosphate + dihydroxyacetone phosphate in the cytoplasm. sedoheptulose 1,7-bisphosphate D-glyceraldehyde-3-phosphate-lyase, encoded by FBA1 [YKL060C].
- dihydroxyacetone phosphate ⇌ glyceraldehyde 3-phosphate in the cytoplasm. triose-phosphate isomerase, encoded by TPI1 [YDR050C].
- glyceraldehyde 3-phosphate + NAD + phosphate ⇌ 1,3-bisphospho-D-glycerate + H+ + NADH in the cytoplasm. glyceraldehyde-3-phosphate dehydrogenase, encoded by TDH3 [YGR192C] or TDH1 [YJL052W] or TDH2 [YJR009C].
- 1,3-bisphospho-D-glycerate ⇌ 2,3-bisphospho-D-glyceric acid + H+ in the cytoplasm. diphosphoglyceromutase, encoded by GPM1 [YKL152C].
- 1,3-bisphospho-D-glycerate + ADP ⇌ 3-phosphonato-D-glycerate(3-) + ATP in the cytoplasm. phosphoglycerate kinase, encoded by PGK1 [YCR012W].
- 3-phosphonato-D-glycerate(3-) ⇌ 2-phospho-D-glyceric acid in the cytoplasm. phosphoglycerate mutase, encoded by YOR283W or GPM1 [YKL152C].
- 2-phospho-D-glyceric acid ⇌ H2O + phosphoenolpyruvate in the cytoplasm. enolase, encoded by ERR2 [YPL281C] or ENO1 [YGR254W] or ENO2 [YHR174W] or ERR3 [YMR323W] or ERR1 [YOR393W].
- ADP + H+ + phosphoenolpyruvate → ATP + pyruvate in the cytoplasm. pyruvate kinase, encoded by CDC19 [YAL038W] or PYK2 [YOR347C].
- H+ + pyruvate → acetaldehyde + CO2 in the cytoplasm. pyruvate decarboxylase, encoded by PDC6 [YGR087C] or PDC1 [YLR044C] or PDC5 [YLR134W].
- acetaldehyde + H2O + NADP(+) → acetate + 2 H+ + NADPH in the cytoplasm. aldehyde dehydrogenase (acetaldehyde, NADP), encoded by ALD6 [YPL061W].
- acetaldehyde + H+ + pyruvate → (R)-acetoin + CO2 in the cytoplasm. pyruvate decarboxylase (acetoin-forming), encoded by PDC6 [YGR087C] or PDC1 [YLR044C] or PDC5 [YLR134W].
- acetaldehyde + H+ + NADH → ethanol + NAD in the cytoplasm. alcohol dehydrogenase, (acetaldehyde to ethanol), encoded by ADH5 [YBR145W] or ADH1 [YOL086C].
- acetaldehyde + H2O + NAD → acetate + 2 H+ + NADH in the cytoplasm. acetaldehyde dehydrogenase, encoded by HFD1 [YMR110C] or ALD2 [YMR170C] or ALD5 [YER073W] or ALD4 [YOR374W]. MetaNetX ID curated (PR #220) | KEGG ID curated (PR #220) | model.S(601,851) curated (PR #222)
- ATP + D-fructose → ADP + D-fructose 6-phosphate + H+ in the cytoplasm. hexokinase (D-fructose:ATP), encoded by NGK1 [YLR446W] or HXK1 [YFR053C] or HXK2 [YGL253W].
- D-glucose 6-phosphate ⇌ D-fructose 6-phosphate in the cytoplasm. glucose-6-phosphate isomerase, encoded by PGI1 [YBR196C]. alternative MetaNetX ID MNXR130328 (PR #220)
- ATP + D-fructose 6-phosphate → ADP + D-fructose 1,6-bisphosphate + H+ in the cytoplasm. phosphofructokinase, encoded by PFK1 [YGR240C] and PFK2 [YMR205C].
- ATP + D-glucose → ADP + D-glucose 6-phosphate + H+ in the cytoplasm. hexokinase (D-glucose:ATP), encoded by NGK1 [YLR446W] or GLK1 [YCL040W] or HXK1 [YFR053C] or HXK2 [YGL253W] or EMI2 [YDR516C].
- ATP + D-mannose → ADP + D-mannose 6-phosphate + H+ in the cytoplasm. hexokinase (D-mannose:ATP), encoded by NGK1 [YLR446W] or HXK1 [YFR053C] or HXK2 [YGL253W].
- ATP + sedoheptulose 7-phosphate → ADP + H+ + sedoheptulose 1,7-bisphosphate in the cytoplasm. phosphofructokinase (s7p), encoded by PFK1 [YGR240C] and PFK2 [YMR205C].
- CoA + NAD + pyruvate → acetyl-CoA + CO2 + NADH in the cytoplasm. pyruvate dehydrogenase, encoded by PDB1 [YBR221C] and PDA1 [YER178W] and LPD1 [YFL018C] and PDX1 [YGR193C] and LAT1 [YNL071W].
- alpha-D-Glucose 6-phosphate ⇌ beta-D-Glucose 6-phosphate in the cytoplasm. alpha-D-Glucose 6-phosphate ketol-isomerase, encoded by YMR099C. added after new annotation (PR #142)
- alpha-D-Glucose ⇌ beta-D-Glucose in the cytoplasm. D-glucose 1-epimerase, encoded by GAL10 [YBR019C]. New rxns from databases curation (PR #304)